AGORA2 Streptococcus pneumoniae GA05578: Glycerophospholipid metabolism
Organism: Streptococcus pneumoniae GA05578
123 reactions and 15 genes.

reaction | equation | compartment | EC | gene rule | PMID
AIHPDCOATA: 14-methyl-hexa-decanoyl-ACP[acyl-carrier-protein] transferase | 14-methyl-hexa-decanoyl-ACP + CoA <-> acyl carrier protein + fa12coa,Anteiso-C17:0 CoA Anteisoheptadecanoyl-CoA | cytosol | 2.3.1.180 | CN76_RS05080 | -
2MBCOATA: 2-methylbutanoyl-CoA[acyl-carrier-protein] transferase | 2-methylbutanoyl-CoA(4-) + acyl carrier protein <-> 2-methylbutanoyl-ACP,2-methylbutyryl-ACP + CoA | cytosol | 2.3.1.180 | CN76_RS05080 | -
AIPDCOATA: 12-methyl-tetra-decanoyl-ACP[acyl-carrier-protein] transferase | 12-methyl-tetra-decanoyl-ACP + CoA <-> acyl carrier protein + fa4coa,Anteiso-C15:0 CoA Anteisopentadecanoyl-CoA | cytosol | 2.3.1.180 | CN76_RS05080 | -
IBCOATA: 2-methylpropionyl-CoA[acyl-carrier-protein] transferase | acyl carrier protein + isobutyryl-CoA(4-) <-> 2-methylpropionyl-ACP,isobutyryl-ACP + CoA | cytosol | 2.3.1.180 | CN76_RS05080 | -
IHDCOATA: 14-methyl-pentadecanoyl-ACP[acyl-carrier-protein] transferase | 14-methyl-pentadecanoyl-ACP + CoA <-> acyl carrier protein + fa6coa,Iso-C16:0 CoA Isohexadecanoyl-CoA | cytosol | 2.3.1.180 | CN76_RS05080 | -
IHPDCOATA: 15-methyl-hexa-decanoyl-ACP[acyl-carrier-protein] transferase | 15-methyl-hexa-decanoyl-ACP + CoA <-> acyl carrier protein + fa11coa, Iso-C17:0 CoA Isoheptadecanoyl-CoA | cytosol | 2.3.1.180 | CN76_RS05080 | -
IPDCOATA: 13-methyl-tetra-decanoyl-ACP[acyl-carrier-protein] transferase | 13-methyl-tetra-decanoyl-ACP + CoA <-> acyl carrier protein + fa3coa,Iso-C15:0 CoA Isopentadecanoyl-CoA | cytosol | 2.3.1.180 | CN76_RS05080 | -
ITDCOATA: 12-methyl-tridecanoyl-ACP[acyl-carrier-protein] transferase | 12-methyl-tridecanoyl-ACP + CoA <-> acyl carrier protein + fa1coa,Iso-C14:0 CoA Isotetradecanoyl-CoA | cytosol | 2.3.1.180 | CN76_RS05080 | -
IVCOATA: 3-methylbutanoyl-CoA[acyl-carrier-protein] transferase | acyl carrier protein + Isovaleryl-CoA <-> 3-methylbutanoyl-ACP,isovaleryl-ACP + CoA | cytosol | 2.3.1.180 | CN76_RS05080 | -
PMTCOATA: hexadecanoyl-ACP[acyl-carrier-protein] transferase | CoA + Palmitoyl-ACP (n-C16:0ACP) <-> acyl carrier protein + Palmitoyl-CoA (n-C16:0CoA) | cytosol | 2.3.1.180 | CN76_RS05080 | -
STCOATA: stearyl-ACP[acyl-carrier-protein] transferase | CoA + Octadecanoyl-ACP (n-C18:0ACP) <-> acyl carrier protein + Stearoyl-CoA (n-C18:0CoA) | cytosol | 2.3.1.180 | CN76_RS05080 | -
TDCOATA: tetradecanoyl-ACP[acyl-carrier-protein] transferase | CoA + Myristoyl-ACP (n-C14:0ACP) <-> acyl carrier protein + Tetradecanoyl-CoA (n-C14:0CoA) | cytosol | 2.3.1.180 | CN76_RS05080 | -
ACOAAGPAT140: myristoyl-1-acylglycerol-3-phosphate O-acyltransferase | 1-tetradecanoyl-sn-glycerol 3-phosphate + Tetradecanoyl-CoA (n-C14:0CoA) -> CoA + 1,2-ditetradecanoyl-sn-glycerol 3-phosphate | cytosol | 2.3.1.51 | CN76_RS10735 | -
DASYN140: CDP-diacylglycerol synthetase (n-C14:0) | CTP + H+ + 1,2-ditetradecanoyl-sn-glycerol 3-phosphate -> CDP-1,2-ditetradecanoylglycerol + Diphosphate | cytosol | 2.7.7.41 | CN76_RS04475 | -
PGSA140: Phosphatidylglycerol synthase (n-C14:0) | CDP-1,2-ditetradecanoylglycerol + Glycerol 3-phosphate -> CMP + H+ + Phosphatidylglycerophosphate (ditetradecanoyl, n-C14:0) | cytosol | 2.7.8.5 | CN76_RS13845 | -
PGPP140: phosphatidylglycerol phosphate phosphatase (n-C14:0) | H2O + Phosphatidylglycerophosphate (ditetradecanoyl, n-C14:0) -> Phosphatidylglycerol (ditetradecanoyl, n-C14:0) + phosphate | cytosol | 3.1.3.27 | CN76_RS12200 | -
CLPNS140: myristoyl-cardiolipin synthase | 2 Phosphatidylglycerol (ditetradecanoyl, n-C14:0) <-> cardiolipin (tetratetradecanoyl, n-C14:0) + Glycerol | cytosol | 2.7.8.- | CN76_RS04170 | -
CLPNS160: palmitoyl-cardiolipin synthase | 2 Phosphatidylglycerol (dihexadecanoyl, n-C16:0) <-> cardiolipin (tetrahexadecanoyl, n-C16:0) + Glycerol | cytosol | 2.7.8.- | CN76_RS04170 | -
CLPNS180: stearoyl-cardiolipin synthase | 2 Phosphatidylglycerol (dioctadecanoyl, n-C18:0) <-> cardiolipin (tetraoctadecanoyl, n-C18:0) + Glycerol | cytosol | 2.7.8.- | CN76_RS04170 | -
CLPNSAI15: anteisopentadecanoyl-cardiolipin synthase | 2 Phosphatidylglycerol (12-methyl-tetradecanoyl, anteiso-C15) <-> cardiolipin (12-methyl-tetradecanoyl, anteiso-C15) + Glycerol | cytosol | 2.7.8.- | CN76_RS04170 | -
CLPNSAI17: anteisoheptadecanoyl-cardiolipin synthase | 2 Phosphatidylglycerol (14-methyl-hexadecanoyl, anteiso-C17) <-> cardiolipin (14-methyl-hexadecanoyl, anteiso-C17) + Glycerol | cytosol | 2.7.8.- | CN76_RS04170 | -
CLPNSI14: isotetradecanoyl-cardiolipin synthase | 2 Phosphatidylglycerol (12-methyltridecanoyl, iso-C14) <-> cardiolipin (12-methyl-tridecanoyl, iso-C14) + Glycerol | cytosol | 2.7.8.- | CN76_RS04170 | -
CLPNSI15: isopentadecanoyl-cardiolipin synthase | 2 Phosphatidylglycerol (13-methyltetradecanoyl, iso-C15) <-> cardiolipin (13-methyl-tetradecanoyl, iso-C15) + Glycerol | cytosol | 2.7.8.- | CN76_RS04170 | -
CLPNSI16: isohexadecanoyl-cardiolipin synthase | 2 Phosphatidylglycerol (14-methylpentadecanoyl, iso-C16) <-> cardiolipin (14-methyl-pentadecanoyl, iso-C16) + Glycerol | cytosol | 2.7.8.- | CN76_RS04170 | -
CLPNSI17: isoheptadecanoyl-cardiolipin synthase | 2 Phosphatidylglycerol (15-methyl-hexadecanoyl, iso-C17) <-> cardiolipin (15-methyl-hexadecanoyl, iso-C17) + Glycerol | cytosol | 2.7.8.- | CN76_RS04170 | -
GLYCDx: Glycerol dehydrogenase | Glycerol + NAD+ -> glycerone + H+ + NADH | cytosol | 1.1.1.6 | CN76_RS04440 | -
GLYK: Glycerol Kinase | ATP + Glycerol -> ADP + Glycerol 3-phosphate + H+ | cytosol | 2.7.1.30 | CN76_RS13680 | -
G3PAT120: glycerol-3-phosphate acyltransferase (C12:0) | Dodecanoyl-ACP (n-C12:0ACP) + Glycerol 3-phosphate -> 1-acyl-sn-glycerol 3-phosphate(2-) + acyl carrier protein | cytosol | 2.3.1.15 | CN76_RS03425 and CN76_RS06975 | -
AGPAT120: 1-tetradecanoyl-sn-glycerol 3-phosphate O-acyltransferase (n-C12:0) | 1-acyl-sn-glycerol 3-phosphate(2-) + Dodecanoyl-ACP (n-C12:0ACP) -> acyl carrier protein + 1,2-didodecanoyl-sn-glycerol 3-phosphate | cytosol | 2.3.1.51 | CN76_RS10735 | -
DASYN120: CDP-diacylglycerol synthetase (n-C12:0) | CTP + H+ + 1,2-didodecanoyl-sn-glycerol 3-phosphate -> CDP-1,2-didodecanoylglycerol + Diphosphate | cytosol | 2.7.7.41 | CN76_RS04475 | -
PGSA120: Phosphatidylglycerol synthase (n-C12:0) | CDP-1,2-didodecanoylglycerol + Glycerol 3-phosphate -> CMP + H+ + Phosphatidylglycerophosphate (didodecanoyl, n-C12:0) | cytosol | 2.7.8.5 | CN76_RS13845 | -
PGPP120: phosphatidylglycerol phosphate phosphatase (n-C14:0) | H2O + Phosphatidylglycerophosphate (didodecanoyl, n-C12:0) -> Phosphatidylglycerol (didodecanoyl, n-C12:0) + phosphate | cytosol | 3.1.3.27 | CN76_RS12200 | -
G3PAT140: glycerol-3-phosphate acyltransferase (C14:0) | Glycerol 3-phosphate + Myristoyl-ACP (n-C14:0ACP) -> 1-tetradecanoyl-sn-glycerol 3-phosphate + acyl carrier protein | cytosol | 2.3.1.15 | CN76_RS03425 and CN76_RS06975 | -
AGPAT140: 1-tetradecanoyl-sn-glycerol 3-phosphate O-acyltransferase (n-C14:0) | 1-tetradecanoyl-sn-glycerol 3-phosphate + Myristoyl-ACP (n-C14:0ACP) -> acyl carrier protein + 1,2-ditetradecanoyl-sn-glycerol 3-phosphate | cytosol | 2.3.1.51 | CN76_RS10735 | -
G3PAT141: glycerol-3-phosphate acyltransferase (C14:1) | Glycerol 3-phosphate + cis-tetradec-7-enoyl-[acyl-carrier protein] (n-C14:1) -> 1-tetradec-7-enoyl-sn-glycerol 3-phosphate + acyl carrier protein | cytosol | 2.3.1.15 | CN76_RS03425 and CN76_RS06975 | -
AGPAT141: 1-tetradec-7-enoyl-sn-glycerol 3-phosphate O-acyltransferase (n-C14:1) | 1-tetradec-7-enoyl-sn-glycerol 3-phosphate + cis-tetradec-7-enoyl-[acyl-carrier protein] (n-C14:1) -> acyl carrier protein + 1,2-ditetradec-7-enoyl-sn-glycerol 3-phosphate | cytosol | 2.3.1.51 | CN76_RS10735 | -
DASYN141: CDP-diacylglycerol synthetase (n-C14:1) | CTP + H+ + 1,2-ditetradec-7-enoyl-sn-glycerol 3-phosphate -> CDP-1,2-ditetradec-7-enoylglycerol + Diphosphate | cytosol | 2.7.7.41 | CN76_RS04475 | -
PGSA141: Phosphatidylglycerol synthase (n-C14:1) | CDP-1,2-ditetradec-7-enoylglycerol + Glycerol 3-phosphate -> CMP + H+ + Phosphatidylglycerophosphate (ditetradec-7-enoyl, n-C14:1) | cytosol | 2.7.8.5 | CN76_RS13845 | -
PGPP141: phosphatidylglycerol phosphate phosphatase (n-C14:1) | H2O + Phosphatidylglycerophosphate (ditetradec-7-enoyl, n-C14:1) -> Phosphatidylglycerol (ditetradec-7-enoyl, n-C14:1) + phosphate | cytosol | 3.1.3.27 | CN76_RS12200 | -
G3PAT160: glycerol-3-phosphate acyltransferase (C16:0) | Glycerol 3-phosphate + Palmitoyl-ACP (n-C16:0ACP) -> 1-hexadecanoyl-sn-glycerol 3-phosphate + acyl carrier protein | cytosol | 2.3.1.15 | CN76_RS06975 and CN76_RS03425 | -
ACOAAGPAT160: palmitoyl-1-acylglycerol-3-phosphate O-acyltransferase | 1-hexadecanoyl-sn-glycerol 3-phosphate + Palmitoyl-CoA (n-C16:0CoA) -> CoA + 1,2-dihexadecanoyl-sn-glycerol 3-phosphate | cytosol | 2.3.1.51 | CN76_RS10735 | -
DASYN160: CDP-diacylglycerol synthetase (n-C16:0) | CTP + H+ + 1,2-dihexadecanoyl-sn-glycerol 3-phosphate -> CDP-1,2-dihexadecanoylglycerol + Diphosphate | cytosol | 2.7.7.41 | CN76_RS04475 | -
PGSA160: Phosphatidylglycerol synthase (n-C16:0) | CDP-1,2-dihexadecanoylglycerol + Glycerol 3-phosphate -> CMP + H+ + Phosphatidylglycerophosphate (dihexadecanoyl, n-C16:0) | cytosol | 2.7.8.5 | CN76_RS13845 | -
PGPP160: phosphatidylglycerol phosphate phosphatase (n-C16:0) | H2O + Phosphatidylglycerophosphate (dihexadecanoyl, n-C16:0) -> Phosphatidylglycerol (dihexadecanoyl, n-C16:0) + phosphate | cytosol | 3.1.3.27 | CN76_RS12200 | -
AGPAT160: 1-hexadecanoyl-sn-glycerol 3-phosphate O-acyltransferase (n-C16:0) | 1-hexadecanoyl-sn-glycerol 3-phosphate + Palmitoyl-ACP (n-C16:0ACP) -> acyl carrier protein + 1,2-dihexadecanoyl-sn-glycerol 3-phosphate | cytosol | 2.3.1.51 | CN76_RS10735 | -
G3PAT161: glycerol-3-phosphate acyltransferase (C16:1) | Glycerol 3-phosphate + cis-hexadec-9-enoyl-[acyl-carrier protein] (n-C16:1) -> 1-hexadec-9-enoyl-sn-glycerol 3-phosphate + acyl carrier protein | cytosol | 2.3.1.15 | CN76_RS06975 and CN76_RS03425 | -
AGPAT161: 1-hexadec-7-enoyl-sn-glycerol 3-phosphate O-acyltransferase (n-C16:1) | 1-hexadec-9-enoyl-sn-glycerol 3-phosphate + cis-hexadec-9-enoyl-[acyl-carrier protein] (n-C16:1) -> acyl carrier protein + 1,2-dihexadec-9-enoyl-sn-glycerol 3-phosphate | cytosol | 2.3.1.51 | CN76_RS10735 | -
DASYN161: CDP-diacylglycerol synthetase (n-C16:1) | CTP + H+ + 1,2-dihexadec-9-enoyl-sn-glycerol 3-phosphate -> CDP-1,2-dihexadec-9-enoylglycerol + Diphosphate | cytosol | 2.7.7.41 | CN76_RS04475 | -
PGSA161: Phosphatidylglycerol synthase (n-C16:1) | CDP-1,2-dihexadec-9-enoylglycerol + Glycerol 3-phosphate -> CMP + H+ + Phosphatidylglycerophosphate (dihexadec-9-enoyl, n-C16:1) | cytosol | 2.7.8.5 | CN76_RS13845 | -
PGPP161: phosphatidylglycerol phosphate phosphatase (n-C16:1) | H2O + Phosphatidylglycerophosphate (dihexadec-9-enoyl, n-C16:1) -> Phosphatidylglycerol (dihexadec-9-enoyl, n-C16:1) + phosphate | cytosol | 3.1.3.27 | CN76_RS12200 | -
G3PAT180: glycerol-3-phosphate acyltransferase (C18:0) | Glycerol 3-phosphate + Octadecanoyl-ACP (n-C18:0ACP) -> 1-octadecanoyl-sn-glycerol 3-phosphate + acyl carrier protein | cytosol | 2.3.1.15 | CN76_RS06975 and CN76_RS03425 | -
ACOAAGPAT180: stearoyl-1-acylglycerol-3-phosphate O-acyltransferase | 1-octadecanoyl-sn-glycerol 3-phosphate + Stearoyl-CoA (n-C18:0CoA) -> CoA + 1,2-dioctadecanoyl-sn-glycerol 3-phosphate | cytosol | 2.3.1.51 | CN76_RS10735 | -
DASYN180: CDP-diacylglycerol synthetase (n-C18:0) | CTP + H+ + 1,2-dioctadecanoyl-sn-glycerol 3-phosphate -> CDP-1,2-dioctadecanoylglycerol + Diphosphate | cytosol | 2.7.7.41 | CN76_RS04475 | -
PGSA180: Phosphatidylglycerol synthase (n-C18:0) | CDP-1,2-dioctadecanoylglycerol + Glycerol 3-phosphate -> CMP + H+ + Phosphatidylglycerophosphate (dioctadecanoyl, n-C18:0) | cytosol | 2.7.8.5 | CN76_RS13845 | -
PGPP180: phosphatidylglycerol phosphate phosphatase (n-C18:0) | H2O + Phosphatidylglycerophosphate (dioctadecanoyl, n-C18:0) -> Phosphatidylglycerol (dioctadecanoyl, n-C18:0) + phosphate | cytosol | 3.1.3.27 | CN76_RS12200 | -
PSSA180: Phosphatidylserine syntase (n-C18:0) | CDP-1,2-dioctadecanoylglycerol + L-serine -> CMP + H+ + phosphatidylserine (dioctadecanoyl, n-C18:0) | cytosol | 2.7.8.8 | - | -
PSD180: Phosphatidylserine decarboxylase (n-C18:0) | H+ + phosphatidylserine (dioctadecanoyl, n-C18:0) -> CO2 + phosphatidylethanolamine (dioctadecanoyl, n-C18:0) | cytosol | 4.1.1.65 | - | -
PAPA180: Phosphatidate phosphatase (n-C18:0) | H2O + 1,2-dioctadecanoyl-sn-glycerol 3-phosphate -> 1,2-Diacyl-sn-glycerol (dioctadecanoyl, n-C18:0) + phosphate | cytosol | 3.1.3.4 | - | -
DAGK180: diacylglycerol kinase (n-C18:0) | 1,2-Diacyl-sn-glycerol (dioctadecanoyl, n-C18:0) + ATP -> ADP + H+ + 1,2-dioctadecanoyl-sn-glycerol 3-phosphate | cytosol | 2.7.1.107 | CN76_RS07595 | -
AGPAT180: 1-octadecanoyl-sn-glycerol 3-phosphate O-acyltransferase (n-C18:0) | 1-octadecanoyl-sn-glycerol 3-phosphate + Octadecanoyl-ACP (n-C18:0ACP) -> acyl carrier protein + 1,2-dioctadecanoyl-sn-glycerol 3-phosphate | cytosol | 2.3.1.51 | CN76_RS10735 | -
G3PAT181: glycerol-3-phosphate acyltransferase (C18:1) | Glycerol 3-phosphate + cis-octadec-11-enoyl-[acyl-carrier protein] (n-C18:1) -> 1-octadec-11-enoyl-sn-glycerol 3-phosphate + acyl carrier protein | cytosol | 2.3.1.15 | CN76_RS03425 and CN76_RS06975 | -
AGPAT181: 1-octadec-7-enoyl-sn-glycerol 3-phosphate O-acyltransferase (n-C18:1) | 1-octadec-11-enoyl-sn-glycerol 3-phosphate + cis-octadec-11-enoyl-[acyl-carrier protein] (n-C18:1) -> acyl carrier protein + 1,2-dioctadec-11-enoyl-sn-glycerol 3-phosphate | cytosol | 2.3.1.51 | CN76_RS10735 | -
DASYN181: CDP-diacylglycerol synthetase (n-C18:1) | CTP + H+ + 1,2-dioctadec-11-enoyl-sn-glycerol 3-phosphate -> CDP-1,2-dioctadec-11-enoylglycerol + Diphosphate | cytosol | 2.7.7.41 | CN76_RS04475 | -
PGSA181: Phosphatidylglycerol synthase (n-C18:1) | CDP-1,2-dioctadec-11-enoylglycerol + Glycerol 3-phosphate -> CMP + H+ + Phosphatidylglycerophosphate (dioctadec-11-enoyl, n-C18:1) | cytosol | 2.7.8.5 | CN76_RS13845 | -
PGPP181: phosphatidylglycerol phosphate phosphatase (n-C18:1) | H2O + Phosphatidylglycerophosphate (dioctadec-11-enoyl, n-C18:1) -> Phosphatidylglycerol (dioctadec-11-enoyl, n-C18:1) + phosphate | cytosol | 3.1.3.27 | CN76_RS12200 | -
G3PATAI15: anteisopentadecanoyl-glycerol-3-phosphate O-acyltransferase | fa4coa,Anteiso-C15:0 CoA Anteisopentadecanoyl-CoA + Glycerol 3-phosphate + H+ -> 1-anteisopentadecanoyl-sn-glycerol 3-phosphate (12-methyl-tetradecanoyl, anteiso-C15) + CoA | cytosol | 2.3.1.15 | CN76_RS06975 and CN76_RS03425 | -
ACOAAGPATAI15: anteisopentadecanoyl-1-acylglycerol-3-phosphate O-acyltransferase | 1-anteisopentadecanoyl-sn-glycerol 3-phosphate (12-methyl-tetradecanoyl, anteiso-C15) + fa4coa,Anteiso-C15:0 CoA Anteisopentadecanoyl-CoA -> CoA + H+ + 1,2-dianteisopentadecanoyl-sn-glycerol 3-phosphate (12-methyl-tetradecanoyl, anteiso-C15) | cytosol | 2.3.1.51 | CN76_RS10735 | -
DASYNAI15: anteisopentadecanoyl-phosphatidate cytidylyltransferase | CTP + H+ + 1,2-dianteisopentadecanoyl-sn-glycerol 3-phosphate (12-methyl-tetradecanoyl, anteiso-C15) -> CDP-1,2-dianteisopentadecanoylglycerol (12-methyl-tetradecanoyl, anteiso-C15) + Diphosphate | cytosol | 2.7.7.41 | CN76_RS04475 | -
PGSAAI15: anteisopentadecanoyl-CDPdiacylglycerolsn-glycerol-3-phosphate 3-phosphatidyltransferase | CDP-1,2-dianteisopentadecanoylglycerol (12-methyl-tetradecanoyl, anteiso-C15) + Glycerol 3-phosphate -> CMP + H+ + Phosphatidylglycerophosphate (12-methyl-tetradecanoyl, anteiso-C15) | cytosol | 2.7.8.5 | CN76_RS13845 | -
PGPPAI15: anteisopentadecanoyl-Phosphatidylglycerophosphate phosphohydrolase | H2O + Phosphatidylglycerophosphate (12-methyl-tetradecanoyl, anteiso-C15) -> Phosphatidylglycerol (12-methyl-tetradecanoyl, anteiso-C15) + phosphate | cytosol | 3.1.3.27 | CN76_RS12200 | -
G3PATAI17: anteisoheptadecanoyl-glycerol-3-phosphate O-acyltransferase | fa12coa,Anteiso-C17:0 CoA Anteisoheptadecanoyl-CoA + Glycerol 3-phosphate -> 1-anteisoheptadecanoyl-sn-glycerol 3-phosphate (14-methyl-hexadecanoyl, anteiso-C17) + CoA | cytosol | 2.3.1.15 | CN76_RS06975 and CN76_RS03425 | -
ACOAAGPATAI17: anteisoheptadecanoyl-1-acylglycerol-3-phosphate O-acyltransferase | 1-anteisoheptadecanoyl-sn-glycerol 3-phosphate (14-methyl-hexadecanoyl, anteiso-C17) + fa12coa,Anteiso-C17:0 CoA Anteisoheptadecanoyl-CoA -> CoA + 1,2-dianteisoheptadecanoyl-sn-glycerol 3-phosphate (14-methyl-hexadecanoyl, anteiso-C17) | cytosol | 2.3.1.51 | CN76_RS10735 | -
DASYNAI17: anteisoheptadecanoyl-phosphatidate cytidylyltransferase | CTP + H+ + 1,2-dianteisoheptadecanoyl-sn-glycerol 3-phosphate (14-methyl-hexadecanoyl, anteiso-C17) -> CDP-1,2-dianteisoheptadecanoylglycerol (14-methyl-hexadecanoyl, anteiso-C17) + Diphosphate | cytosol | 2.7.7.41 | CN76_RS04475 | -
PGSAAI17: anteisoheptadecanoyl-CDPdiacylglycerolsn-glycerol-3-phosphate 3-phosphatidyltransferase | CDP-1,2-dianteisoheptadecanoylglycerol (14-methyl-hexadecanoyl, anteiso-C17) + Glycerol 3-phosphate -> CMP + H+ + Phosphatidylglycerophosphate (14-methyl-hexadecanoyl, anteiso-C17) | cytosol | 2.7.8.5 | CN76_RS13845 | -
PGPPAI17: anteisoheptadecanoyl-Phosphatidylglycerophosphate phosphohydrolase | H2O + Phosphatidylglycerophosphate (14-methyl-hexadecanoyl, anteiso-C17) -> Phosphatidylglycerol (14-methyl-hexadecanoyl, anteiso-C17) + phosphate | cytosol | 3.1.3.27 | CN76_RS12200 | -
PSSAAI17: anteisoheptadecanoyl-CDPdiacylglycerol-serine O-phosphatidyltransferase | CDP-1,2-dianteisoheptadecanoylglycerol (14-methyl-hexadecanoyl, anteiso-C17) + L-serine -> CMP + H+ + Phosphatidylserine (14-methyl-hexadecanoyl, anteiso-C17) | cytosol | 2.7.8.8 | - | -
PSDAI17: anteisoheptadecanoyl-phosphatidylserine decarboxylase | H+ + Phosphatidylserine (14-methyl-hexadecanoyl, anteiso-C17) -> CO2 + Phosphatidylethanolamine (14-methyl-hexadecanoyl, anteiso-C17) | cytosol | 4.1.1.65 | - | -
PAAI17P: anteisoheptadecanoyl-phosphatidic acid phosphatase | H2O + 1,2-dianteisoheptadecanoyl-sn-glycerol 3-phosphate (14-methyl-hexadecanoyl, anteiso-C17) -> 1,2-Dianteisoheptadecanoyl-sn-glycerol + phosphate | cytosol | 3.1.3.4 | - | -
AIHDUDPMG: anteisoheptadecanoyl-UDP-glucosyltransferase (monoglucosyl) | 1,2-Dianteisoheptadecanoyl-sn-glycerol + UDPglucose <-> H+ + Monoglucosyl-1,2 dianteisoheptadecanoylglycerol + UDP | cytosol | - | - | -
AIHDUPDG: anteisoheptadecanoyl-UDP-glucosyltransferase (diglucosyl) | Monoglucosyl-1,2 dianteisoheptadecanoylglycerol + UDPglucose <-> Diglucosyl-1,2 dianteisoheptadecanoylglycerol + H+ + UDP | cytosol | - | - | -
IAHDGK: anteisoheptadecanoyl-Diacylglycerol kinase | 1,2-Dianteisoheptadecanoyl-sn-glycerol + ATP -> ADP + H+ + 1,2-dianteisoheptadecanoyl-sn-glycerol 3-phosphate (14-methyl-hexadecanoyl, anteiso-C17) | cytosol | 2.7.1.107 | CN76_RS07595 | -
G3PATI14: isotetradecanoyl-glycerol-3-phosphate O-acyltransferase | Glycerol 3-phosphate + H+ + fa1coa,Iso-C14:0 CoA Isotetradecanoyl-CoA -> 1-isotetradecanoyl-sn-glycerol 3-phosphate (12-methyl-tridecanoyl, iso-C14) + CoA | cytosol | 2.3.1.15 | CN76_RS06975 and CN76_RS03425 | -
ACOAAGPATI14: isotetradecanoyl-1-acylglycerol-3-phosphate O-acyltransferase | 1-isotetradecanoyl-sn-glycerol 3-phosphate (12-methyl-tridecanoyl, iso-C14) + fa1coa,Iso-C14:0 CoA Isotetradecanoyl-CoA -> CoA + H+ + 1,2-diisotetradecanoyl-sn-glycerol 3-phosphate (12-methyl-tridecanoyl, iso-C14) | cytosol | 2.3.1.51 | CN76_RS10735 | -
DASYNI14: isotetradecanoyl-phosphatidate cytidylyltransferase | CTP + H+ + 1,2-diisotetradecanoyl-sn-glycerol 3-phosphate (12-methyl-tridecanoyl, iso-C14) -> CDP-1,2-diisotetradecanoylglycerol (12-methyl-tridecanoyl, iso-C14) + Diphosphate | cytosol | 2.7.7.41 | CN76_RS04475 | -
PGSAI14: isotetradecanoyl-CDPdiacylglycerolsn-glycerol-3-phosphate 3-phosphatidyltransferase | CDP-1,2-diisotetradecanoylglycerol (12-methyl-tridecanoyl, iso-C14) + Glycerol 3-phosphate -> CMP + H+ + Phosphatidylglycerophosphate (12-methyltridecanoyl, iso-C14) | cytosol | 2.7.8.5 | CN76_RS13845 | -
PGPPI14: isotetradecanoyl-Phosphatidylglycerophosphate phosphohydrolase | H2O + Phosphatidylglycerophosphate (12-methyltridecanoyl, iso-C14) -> Phosphatidylglycerol (12-methyltridecanoyl, iso-C14) + phosphate | cytosol | 3.1.3.27 | CN76_RS12200 | -
G3PATI15: isopentadecanoyl-glycerol-3-phosphate O-acyltransferase | Glycerol 3-phosphate + H+ + fa3coa,Iso-C15:0 CoA Isopentadecanoyl-CoA -> 1-isopentadecanoyl-sn-glycerol 3-phosphate (13-methyl-tetradecanoyl, iso-C15) + CoA | cytosol | 2.3.1.15 | CN76_RS03425 and CN76_RS06975 | -
ACOAAGPATI15: isopentadecanoyl-1-acylglycerol-3-phosphate O-acyltransferase | 1-isopentadecanoyl-sn-glycerol 3-phosphate (13-methyl-tetradecanoyl, iso-C15) + fa3coa,Iso-C15:0 CoA Isopentadecanoyl-CoA -> CoA + H+ + 1,2-diisopentadecanoyl-sn-glycerol 3-phosphate (13-methyl-tetradecanoyl, iso-C15) | cytosol | 2.3.1.51 | CN76_RS10735 | -
DASYNI15: isopentadecanoyl-phosphatidate cytidylyltransferase | CTP + H+ + 1,2-diisopentadecanoyl-sn-glycerol 3-phosphate (13-methyl-tetradecanoyl, iso-C15) -> CDP-1,2-diisopentadecanoylglycerol (13-methyl-tetradecanoyl, iso-C15) + Diphosphate | cytosol | 2.7.7.41 | CN76_RS04475 | -
PGSAI15: isopentadecanoyl-CDPdiacylglycerolsn-glycerol-3-phosphate 3-phosphatidyltransferase | CDP-1,2-diisopentadecanoylglycerol (13-methyl-tetradecanoyl, iso-C15) + Glycerol 3-phosphate -> CMP + H+ + Phosphatidylglycerophosphate (13-methyltetradecanoyl, iso-C15) | cytosol | 2.7.8.5 | CN76_RS13845 | -
PGPPI15: isopentadecanoyl-Phosphatidylglycerophosphate phosphohydrolase | H2O + Phosphatidylglycerophosphate (13-methyltetradecanoyl, iso-C15) -> Phosphatidylglycerol (13-methyltetradecanoyl, iso-C15) + phosphate | cytosol | 3.1.3.27 | CN76_RS12200 | -
G3PATI16: isohexadecanoyl-glycerol-3-phosphate O-acyltransferase | Glycerol 3-phosphate + H+ + fa6coa,Iso-C16:0 CoA Isohexadecanoyl-CoA -> 1-isohexadecanoyl-sn-glycerol 3-phosphate (14-methyl-pentadecanoyl, iso-C16) + CoA | cytosol | 2.3.1.15 | CN76_RS06975 and CN76_RS03425 | -
ACOAAGPATI16: isohexadecanoyl-1-acylglycerol-3-phosphate O-acyltransferase | 1-isohexadecanoyl-sn-glycerol 3-phosphate (14-methyl-pentadecanoyl, iso-C16) + fa6coa,Iso-C16:0 CoA Isohexadecanoyl-CoA -> CoA + H+ + 1,2-diisohexadecanoyl-sn-glycerol 3-phosphate (14-methyl-pentadecanoyl, iso-C16) | cytosol | 2.3.1.51 | CN76_RS10735 | -
DASYNI16: isohexadecanoyl-phosphatidate cytidylyltransferase | CTP + H+ + 1,2-diisohexadecanoyl-sn-glycerol 3-phosphate (14-methyl-pentadecanoyl, iso-C16) -> CDP-1,2-diisohexadecanoylglycerol (14-methyl-pentadecanoyl, iso-C16) + Diphosphate | cytosol | 2.7.7.41 | CN76_RS04475 | -
PGSAI16: isohexadecanoyl-CDPdiacylglycerolsn-glycerol-3-phosphate 3-phosphatidyltransferase | CDP-1,2-diisohexadecanoylglycerol (14-methyl-pentadecanoyl, iso-C16) + Glycerol 3-phosphate -> CMP + H+ + Phosphatidylglycerophosphate (14-methylpentadecanoyl, iso-C16) | cytosol | 2.7.8.5 | CN76_RS13845 | -
PGPPI16: isohexadecanoyl-Phosphatidylglycerophosphate phosphohydrolase | H2O + Phosphatidylglycerophosphate (14-methylpentadecanoyl, iso-C16) -> Phosphatidylglycerol (14-methylpentadecanoyl, iso-C16) + phosphate | cytosol | 3.1.3.27 | CN76_RS12200 | -
G3PATI17: isoheptadecanoyl-glycerol-3-phosphate O-acyltransferase | Glycerol 3-phosphate + fa11coa, Iso-C17:0 CoA Isoheptadecanoyl-CoA -> 1-isoheptadecanoyl-sn-glycerol 3-phosphate (15-methyl-hexadecanoyl, iso-C17) + CoA | cytosol | 2.3.1.15 | CN76_RS06975 and CN76_RS03425 | -
ACOAAGPATI17: isoheptadecanoyl-1-acylglycerol-3-phosphate O-acyltransferase | 1-isoheptadecanoyl-sn-glycerol 3-phosphate (15-methyl-hexadecanoyl, iso-C17) + fa11coa, Iso-C17:0 CoA Isoheptadecanoyl-CoA -> CoA + 1,2-diisoheptadecanoyl-sn-glycerol 3-phosphate (15-methyl-hexadecanoyl, iso-C17) | cytosol | 2.3.1.51 | CN76_RS10735 | -
DASYNI17: isoheptadecanoyl-phosphatidate cytidylyltransferase | CTP + H+ + 1,2-diisoheptadecanoyl-sn-glycerol 3-phosphate (15-methyl-hexadecanoyl, iso-C17) -> CDP-1,2-diisoheptadecanoylglycerol (15-methyl-hexadecanoyl, iso-C17) + Diphosphate | cytosol | 2.7.7.41 | CN76_RS04475 | -
PGSAI17: isoheptadecanoyl-CDPdiacylglycerolsn-glycerol-3-phosphate 3-phosphatidyltransferase | CDP-1,2-diisoheptadecanoylglycerol (15-methyl-hexadecanoyl, iso-C17) + Glycerol 3-phosphate -> CMP + H+ + Phosphatidylglycerophosphate (15-methyl-hexadecanoyl, iso-C17) | cytosol | 2.7.8.5 | CN76_RS13845 | -
PGPPI17: isoheptadecanoyl-Phosphatidylglycerophosphate phosphohydrolase | H2O + Phosphatidylglycerophosphate (15-methyl-hexadecanoyl, iso-C17) -> Phosphatidylglycerol (15-methyl-hexadecanoyl, iso-C17) + phosphate | cytosol | 3.1.3.27 | CN76_RS12200 | -
PSSAI17: isoheptadecanoyl-CDPdiacylglycerol-serine O-phosphatidyltransferase | CDP-1,2-diisoheptadecanoylglycerol (15-methyl-hexadecanoyl, iso-C17) + L-serine -> CMP + H+ + Phosphatidylserine (15-methyl-hexadecanoyl, iso-C17) | cytosol | 2.7.8.8 | - | -
PSDI17: isoheptadecanoyl-phosphatidylserine decarboxylase | H+ + Phosphatidylserine (15-methyl-hexadecanoyl, iso-C17) -> CO2 + Phosphatidylethanolamine (15-methyl-hexadecanoyl, iso-C17) | cytosol | 4.1.1.65 | - | -
PAI17P: isoheptadecanoyl-phosphatidic acid phosphatase | H2O + 1,2-diisoheptadecanoyl-sn-glycerol 3-phosphate (15-methyl-hexadecanoyl, iso-C17) -> 1,2-Diisoheptadecanoyl-sn-glycerol + phosphate | cytosol | 3.1.3.4 | - | -
IHDGK: isoheptadecanoyl-Diacylglycerol kinase | 1,2-Diisoheptadecanoyl-sn-glycerol + ATP -> ADP + H+ + 1,2-diisoheptadecanoyl-sn-glycerol 3-phosphate (15-methyl-hexadecanoyl, iso-C17) | cytosol | 2.7.1.107 | CN76_RS07595 | -
G3PCT: glycerol-3-phosphate cytidylyltransferase | CTP + Glycerol 3-phosphate + H+ -> CDPglycerol + Diphosphate | cytosol | 2.7.7.39 | - | -
G3PD1: Glycerol-3-Phosphate Dehydrogenase (NAD) | Glycerol 3-phosphate + NAD+ <-> Dihydroxyacetone phosphate + H+ + NADH | cytosol | 1.1.1.94 | CN76_RS13215 | -
G3PD2: glycerol-3-phosphate dehydrogenase (NADP) | Glycerol 3-phosphate + NADP+ -> Dihydroxyacetone phosphate + H+ + NADPH | cytosol | 1.1.1.94 | CN76_RS13215 | -
G3PO: glycerol 3 phosphate oxidase | Glycerol 3-phosphate + O2 -> Dihydroxyacetone phosphate + Hydrogen peroxide | cytosol | 1.1.3.21 | CN76_RS13675 | -
APAT: apolipoprotein N acyl transferase | Acetyl-CoA + H2O + 2,3,4,5-Tetrahydrodipicolinate <-> N Acetyl L 2 amino 6 oxopimelate + CoA | cytosol | 2.3.1.- | 1069623.3.57.peg | -
DAGK120: diacylglycerol kinase (n-C12:0) | 1,2-Diacyl-sn-glycerol (didodecanoyl, n-C12:0) + ATP -> ADP + H+ + 1,2-didodecanoyl-sn-glycerol 3-phosphate | cytosol | 2.7.1.107 | CN76_RS07595 | -
DAGK140: diacylglycerol kinase (n-C14:0) | 1,2-Diacyl-sn-glycerol (ditetradecanoyl, n-C14:0) + ATP -> ADP + H+ + 1,2-ditetradecanoyl-sn-glycerol 3-phosphate | cytosol | 2.7.1.107 | CN76_RS07595 | -
DAGK141: diacylglycerol kinase (n-C14:1) | 1,2-Diacyl-sn-glycerol (ditetradec-7-enoyl, n-C14:1) + ATP -> ADP + H+ + 1,2-ditetradec-7-enoyl-sn-glycerol 3-phosphate | cytosol | 2.7.1.107 | CN76_RS07595 | -
DAGK160: diacylglycerol kinase (n-C16:0) | 1,2-Diacyl-sn-glycerol (dihexadecanoyl, n-C16:0) + ATP -> ADP + H+ + 1,2-dihexadecanoyl-sn-glycerol 3-phosphate | cytosol | 2.7.1.107 | CN76_RS07595 | -
DAGK161: diacylglycerol kinase (n-C16:1) | 1,2-Diacyl-sn-glycerol (dihexadec-9-enoyl, n-C16:1) + ATP -> ADP + H+ + 1,2-dihexadec-9-enoyl-sn-glycerol 3-phosphate | cytosol | 2.7.1.107 | CN76_RS07595 | -
DAGK181: diacylglycerol kinase (n-C18:1) | 1,2-Diacyl-sn-glycerol (dioctadec-11-enoyl, n-C18:1) + ATP -> ADP + H+ + 1,2-dioctadec-11-enoyl-sn-glycerol 3-phosphate | cytosol | 2.7.1.107 | CN76_RS07595 | -
GPDDA1: Glycerophosphodiester Phosphodiesterase (Glycerophosphocholine) | sn-Glycero-3-phosphocholine + H2O -> Choline + Glycerol 3-phosphate + H+ | cytosol | 3.1.4.2, 3.1.4.46 | CN76_RS07725 | -
GPDDA2: Glycerophosphodiester phosphodiesterase (Glycerophosphoethanolamine) | sn-Glycero-3-phosphoethanolamine + H2O -> Ethanolamine + Glycerol 3-phosphate + H+ | cytosol | 3.1.4.46 | CN76_RS07725 | -
GPDDA4: Glycerophosphodiester phosphodiesterase (Glycerophosphoglycerol) | Glycerophosphoglycerol + H2O -> Glycerol 3-phosphate + Glycerol + H+ | cytosol | 3.1.4.46 | CN76_RS07725 | -
IAPDGK: anteisopentadecanoyl-Diacylglycerol kinase | 1,2-Dianteisopentadecanoyl-sn-glycerol + ATP -> ADP + H+ + 1,2-dianteisopentadecanoyl-sn-glycerol 3-phosphate (12-methyl-tetradecanoyl, anteiso-C15) | cytosol | 2.7.1.107 | CN76_RS07595 | -
IHXDGK: isohexadecanoyl-Diacylglycerol kinase | 1,2-Diisohexadecanoyl-sn-glycerol + ATP -> ADP + H+ + 1,2-diisohexadecanoyl-sn-glycerol 3-phosphate (14-methyl-pentadecanoyl, iso-C16) | cytosol | 2.7.1.107 | CN76_RS07595 | -
IPDGK: isopentadecanoyl-Diacylglycerol kinase | 1,2-Diisopentadecanoyl-sn-glycerol + ATP -> ADP + H+ + 1,2-diisopentadecanoyl-sn-glycerol 3-phosphate (13-methyl-tetradecanoyl, iso-C15) | cytosol | 2.7.1.107 | CN76_RS07595 | -
ITDGK: isotetradecanoyl-Diacylglycerol kinase | 1,2-Diisotetradecanoyl-sn-glycerol + ATP -> ADP + H+ + 1,2-diisotetradecanoyl-sn-glycerol 3-phosphate (12-methyl-tridecanoyl, iso-C14) | cytosol | 2.7.1.107 | CN76_RS07595 | -

Genes: CN76_RS05080, CN76_RS10735, 1069623.3.57.peg, CN76_RS04170, CN76_RS07595, CN76_RS04475, CN76_RS03425, CN76_RS06975, CN76_RS13215, CN76_RS13675, CN76_RS04440, CN76_RS13680, CN76_RS07725, CN76_RS12200, CN76_RS13845